One subsystem of AGORA 1.03 Dermacoccus nishinomiyaensis, a genome-scale metabolic model of Dermacoccus nishinomiyaensis: 18 reactions and 8 genes.

reaction | equation | compartment | EC | gene rule | PMID
Hydrolysis of L-alanyl-L-aspartate | L-alanyl-L-aspartate + Water ⇌ L-alanine + L-aspartate(1-) | cytosol | - | (g.244937.CDS.461 or g.244937.CDS.1257 or g.244937.CDS.1728) or g.244937.CDS.1102 or g.244937.CDS.1689 or (g.244937.CDS.1111 or g.244937.CDS.2689 or g.244937.CDS.53) | -
Hydrolysis of L-alanyl-L-glutamine | L-alanyl-L-glutamine + Water ⇌ L-alanine + L-glutamine | cytosol | - | (g.244937.CDS.1257 or g.244937.CDS.461 or g.244937.CDS.1728) or g.244937.CDS.1102 or g.244937.CDS.1689 or (g.244937.CDS.1111 or g.244937.CDS.2689 or g.244937.CDS.53) | -
Hydrolysis of L-alanyl-L-glutamate | L-alanyl-L-glutamate + Water ⇌ L-alanine + L-glutamate(1-) | cytosol | - | (g.244937.CDS.1728 or g.244937.CDS.1257 or g.244937.CDS.461) or g.244937.CDS.1102 or g.244937.CDS.1689 or (g.244937.CDS.53 or g.244937.CDS.2689 or g.244937.CDS.1111) | -
Hydrolysis of L-alanylglycine | L-alanylglycine + Water ⇌ L-alanine + Glycine | cytosol | - | (g.244937.CDS.1728 or g.244937.CDS.461 or g.244937.CDS.1257) or g.244937.CDS.1102 or g.244937.CDS.1689 or (g.244937.CDS.2689 or g.244937.CDS.1111 or g.244937.CDS.53) | -
Hydrolysis of L-alanyl-L-histidine | L-alanyl-L-histidine + Water ⇌ L-alanine + L-histidine | cytosol | - | (g.244937.CDS.1728 or g.244937.CDS.461 or g.244937.CDS.1257) or g.244937.CDS.1102 or g.244937.CDS.1689 or (g.244937.CDS.1111 or g.244937.CDS.2689 or g.244937.CDS.53) | -
Hydrolysis of L-alanyl-L-leucine | L-alanyl-L-leucine + Water ⇌ L-alanine + L-leucine | cytosol | - | (g.244937.CDS.1728 or g.244937.CDS.1257 or g.244937.CDS.461) or g.244937.CDS.1102 or g.244937.CDS.1689 or (g.244937.CDS.53 or g.244937.CDS.2689 or g.244937.CDS.1111) | -
Hydrolysis of L-alanyl-L-threonine | L-alanyl-L-threonine + Water ⇌ L-alanine + L-threonine | cytosol | - | (g.244937.CDS.1257 or g.244937.CDS.461 or g.244937.CDS.1728) or g.244937.CDS.1102 or g.244937.CDS.1689 or (g.244937.CDS.53 or g.244937.CDS.1111 or g.244937.CDS.2689) | -
Hydrolysis of L-methionyl-L-alanine | Water + L-methionyl-L-alanine ⇌ L-alanine + L-methionine | cytosol | - | (g.244937.CDS.1728 or g.244937.CDS.461 or g.244937.CDS.1257) or g.244937.CDS.1102 or g.244937.CDS.1689 or (g.244937.CDS.2689 or g.244937.CDS.1111 or g.244937.CDS.53) | -
Hydrolysis of Glycyl-L-methionine | Glycyl-L-methionine + Water ⇌ Glycine + L-methionine | cytosol | - | (g.244937.CDS.1728 or g.244937.CDS.461 or g.244937.CDS.1257) or g.244937.CDS.1102 or g.244937.CDS.1689 or (g.244937.CDS.53 or g.244937.CDS.2689 or g.244937.CDS.1111) | -
Hydrolysis of Glycyl-L-asparagine | Glycyl-L-asparagine + Water ⇌ L-asparagine + Glycine | cytosol | - | (g.244937.CDS.1728 or g.244937.CDS.1257 or g.244937.CDS.461) or g.244937.CDS.1102 or g.244937.CDS.1689 or (g.244937.CDS.2689 or g.244937.CDS.1111 or g.244937.CDS.53) | -
Hydrolysis of Glycyl-L-aspartate | Glycyl-L-aspartate + Water ⇌ L-aspartate(1-) + Glycine | cytosol | - | (g.244937.CDS.1728 or g.244937.CDS.1257 or g.244937.CDS.461) or g.244937.CDS.1102 or g.244937.CDS.1689 or (g.244937.CDS.53 or g.244937.CDS.1111 or g.244937.CDS.2689) | -
Hydrolysis of Glycyl-L-glutamine | Glycyl-L-glutamine + Water ⇌ L-glutamine + Glycine | cytosol | - | (g.244937.CDS.1728 or g.244937.CDS.461 or g.244937.CDS.1257) or g.244937.CDS.1102 or g.244937.CDS.1689 or (g.244937.CDS.1111 or g.244937.CDS.2689 or g.244937.CDS.53) | -
Hydrolysis of Glycyl-L-glutamate | Glycyl-L-glutamate + Water ⇌ L-glutamate(1-) + Glycine | cytosol | - | (g.244937.CDS.1728 or g.244937.CDS.1257 or g.244937.CDS.461) or g.244937.CDS.1102 or g.244937.CDS.1689 or (g.244937.CDS.1111 or g.244937.CDS.2689 or g.244937.CDS.53) | -
Hydrolysis of Glycylleucine | Glycylleucine + Water ⇌ Glycine + L-leucine | cytosol | 3.4.11.2 | (g.244937.CDS.1728 or g.244937.CDS.461 or g.244937.CDS.1257) or g.244937.CDS.1102 or g.244937.CDS.1689 or (g.244937.CDS.2689 or g.244937.CDS.1111 or g.244937.CDS.53) | -
Hydrolysis of Glycylphenylalanine | Glycylphenylalanine + Water ⇌ Glycine + L-phenylalanine | cytosol | 3.4.11.2, 3.4.13 | (g.244937.CDS.461 or g.244937.CDS.1257 or g.244937.CDS.1728) or g.244937.CDS.1102 or g.244937.CDS.1689 or (g.244937.CDS.53 or g.244937.CDS.1111 or g.244937.CDS.2689) | -
Hydrolysis of Prolylglycine | Glycylproline + Water ⇌ Glycine + L-proline | cytosol | 3.4.13.18 | (g.244937.CDS.1728 or g.244937.CDS.1257 or g.244937.CDS.461) or g.244937.CDS.1102 or g.244937.CDS.1689 or (g.244937.CDS.53 or g.244937.CDS.1111 or g.244937.CDS.2689) | -
Hydrolysis of Glycyl-L-tyrosine | Glycyl-L-tyrosine + Water ⇌ Glycine + L-tyrosine | cytosol | - | (g.244937.CDS.1728 or g.244937.CDS.461 or g.244937.CDS.1257) or g.244937.CDS.1102 or g.244937.CDS.1689 or (g.244937.CDS.53 or g.244937.CDS.1111 or g.244937.CDS.2689) | -
Gly-Cys aminopeptidase | Gly-Cys + Water → L-cysteine + Glycine | cytosol | - | (g.244937.CDS.1728 or g.244937.CDS.1257 or g.244937.CDS.461) or g.244937.CDS.1102 or g.244937.CDS.1689 or (g.244937.CDS.53 or g.244937.CDS.1111 or g.244937.CDS.2689) | -

Genes: g.244937.CDS.461, g.244937.CDS.1257, g.244937.CDS.1728, g.244937.CDS.1102, g.244937.CDS.1689, g.244937.CDS.1111, g.244937.CDS.2689, g.244937.CDS.53

Subsystem: Peptide metabolism